Glutathione metabolism - Xanthomonas citri pv. citri NT17
KEGG pathway xcn00480
Organism: Xanthomonas citri pv. citri NT17 (Prokaryotes > Bacteria > other Gammaproteobacteria > Xanthomonas)
Genes are placed on KEGG's reference pathway by orthology. The organism may not use every step.
Class: Metabolism > Metabolism of other amino acids

Glutathione biosynthesis, glutamate => glutathione (module M00118, complete in this genome):
(1) L-Glutamate => gamma-L-Glutamyl-L-cysteine. ATP + L-Glutamate + L-Cysteine <=> ADP + Orthophosphate + gamma-L-Glutamyl-L-cysteine (R00894, EC 6.3.2.2). Catalysed by glutamate---cysteine ligase: J169_00847.
(2) gamma-L-Glutamyl-L-cysteine => Glutathione. ATP + gamma-L-Glutamyl-L-cysteine + Glycine <=> ADP + Orthophosphate + Glutathione (R00497, EC 6.3.2.3). Catalysed by glutathione synthase: J169_03284.

Further reactions:
  NADPH + Glutathione disulfide => NADP+ + Glutathione. 2 Glutathione + NADP+ <=> Glutathione disulfide + NADPH + H+ (R00115, EC 1.8.1.7). Catalysed by glutathione reductase (NADPH): J169_02930.
  Glutathione => Glutathione disulfide. Hydrogen peroxide + 2 Glutathione <=> Glutathione disulfide + 2 H2O (R00274, EC 1.11.1.9). Catalysed by glutathione peroxidase: J169_04528, J169_01600, J169_01699.
  Glutathione => Cys-Gly + L-Glutamate. Glutathione + H2O <=> Cys-Gly + L-Glutamate (R00494, EC 3.4.19.13). Catalysed by gamma-glutamyltranspeptidase / glutathione hydrolase: J169_02697, J169_03633.
  Cys-Gly => Glycine + L-Cysteine. Cys-Gly + H2O <=> L-Cysteine + Glycine (R00899, EC 3.4.11.1). Catalysed by leucyl aminopeptidase: J169_04162, J169_03738.
  Glutathione + L-Amino acid => (5-L-Glutamyl)-L-amino acid + Cys-Gly. Glutathione + L-Amino acid <=> Cys-Gly + (5-L-Glutamyl)-L-amino acid (R01262, EC 2.3.2.2). Catalysed by gamma-glutamyltranspeptidase / glutathione hydrolase: J169_02697, J169_03633.
  RX + Glutathione => R-S-Glutathione. RX + Glutathione <=> Halide + R-S-Glutathione (R03522, EC 2.5.1.18). Catalysed by glutathione S-transferase: J169_02563, J169_03385, J169_04534, J169_02633, J169_02392, J169_01604, J169_01617, J169_01437, J169_01130, J169_01017, J169_03994.
  R-S-Glutathione => R-S-Cysteinylglycine + L-Glutamate. R-S-Glutathione + H2O <=> R-S-Cysteinylglycine + L-Glutamate (R03916, EC 2.3.2.2). Catalysed by gamma-glutamyltranspeptidase / glutathione hydrolase: J169_02697, J169_03633.
  R-S-Cysteinylglycine => S-Substituted L-cysteine + Glycine. R-S-Cysteinylglycine + H2O <=> S-Substituted L-cysteine + Glycine (R04951, EC 3.4.11.1). Catalysed by leucyl aminopeptidase: J169_04162, J169_03738.
  Glutathione => Glutathione disulfide. 2 Glutathione + ROOH <=> Glutathione disulfide + H2O + ROH (R12578, EC 1.11.1.27). Catalysed by glutaredoxin/glutathione-dependent peroxiredoxin: J169_01280.
  NADP+ => NADPH. Isocitrate + NADP+ <=> 2-Oxoglutarate + CO2 + NADPH + H+ (R00267, EC 1.1.1.42). Catalysed by isocitrate dehydrogenase: J169_04010.
  NADP+ => NADPH. 6-Phospho-D-gluconate + NADP+ <=> D-Ribulose 5-phosphate + CO2 + NADPH + H+ (R01528, EC 1.1.1.44). Catalysed by 6-phosphogluconate dehydrogenase: J169_00797.
  NADP+ => NADPH. beta-D-Glucose 6-phosphate + NADP+ <=> D-Glucono-1,5-lactone 6-phosphate + NADPH + H+ (R02736, EC 1.1.1.363, 1.1.1.49). Catalysed by glucose-6-phosphate 1-dehydrogenase: J169_04256, J169_02227.
  Putrescine => Spermidine. S-Adenosylmethioninamine + Putrescine <=> 5'-Methylthioadenosine + Spermidine (R01920, EC 2.5.1.16). Catalysed by spermidine synthase: J169_04100.
  Cadaverine => Aminopropylcadaverine. S-Adenosylmethioninamine + Cadaverine <=> 5'-Methylthioadenosine + Aminopropylcadaverine (R08359, EC 2.5.1.16). Catalysed by spermidine synthase: J169_04100.

Modules complete in this genome:
  Glutathione biosynthesis, glutamate => glutathione (M00118)
